One subsystem of H. lacustris v0.0.1 (asaldivar93/haematococcus_lacustris), a genome-scale metabolic model of an organism or community that the file does not name: 10 reactions and 11 genes.

1. 6-mercaptopurine phosphoribosyltransferase, EC 2.4.2.8
   6-Mercaptopurine + 5-Phospho-alpha-D-ribose 1-diphosphate → 6-Thioinosine-5'-monophosphate + Diphosphate  (cytoplasm)
   Genes: KAJ9514077.1

2. 6-thioinosine 5'-monophosphate:NAD oxidoreductase, EC 1.1.1.205
   6-Thioinosine-5'-monophosphate + H2O + NAD+ → 6-Thioxanthine 5'-monophosphate + H+ + NADH  (cytoplasm)
   Genes: KAJ9530688.1 or KAJ9530862.1

3. 6-thioxanthine 5'-monophosphate:L-glutamine amido-ligase, EC 6.3.5.2
   6-Thioxanthine 5'-monophosphate + ATP + L-Glutamine + H2O → 6-Thioguanosine monophosphate + AMP + L-Glutamate + 2 H+ + Diphosphate  (cytoplasm)
   Genes: KAJ9523859.1

4. thioguanine phosphoribosyltransferase, EC 2.4.2.8
   5-Phospho-alpha-D-ribose 1-diphosphate + Thioguanine → 6-Thioguanosine monophosphate + Diphosphate  (cytoplasm)
   Genes: KAJ9505329.1

5. 5,6-dihydro-5-fluorouracil amidohydrolase, EC 3.5.2.2
   5,6-Dihydro-5-fluorouracil + H+ + H2O → alpha-Fluoro-beta-ureidopropionic acid  (cytoplasm)
   Genes: KAJ9522288.1

6. alpha-fluoro-beta-ureidopropionic acid amidohydrolase, EC 3.5.1.6
   alpha-Fluoro-beta-ureidopropionic acid + H+ + H2O → alpha-Fluoro-beta-alanine + CO2 + Ammonium  (cytoplasm)
   Genes: KAJ9524802.1

7. 5-fluorouracil:NADP oxidoreductase, EC 1.3.1.2
   5-Fluorouracil + NADPH → 5,6-Dihydro-5-fluorouracil + NADP+  (cytoplasm)
   Genes: KAJ9522267.1

8. 5-fluorouracil phosphoribosyltransferase, EC 2.4.2.10
   5-Fluorouracil + 5-Phospho-alpha-D-ribose 1-diphosphate → 5-Fluorouridine monophosphate + H+ + Diphosphate  (cytoplasm)
   Genes: KAJ9518768.1

9. cytochrome P-450 reductase, cytosol, EC 1.6.2.4
   Oxidized flavoprotein (cytochrome P-450) + H+ + NADPH ⇌ Reduced flavoprotein (cytochrome P-450) + NADP+  (cytoplasm)
   Genes: KAJ9517855.1

10. tegafur monooxygenase
   Reduced flavoprotein (cytochrome P-450) + H+ + O2 + Tegafur → 5-Fluorouracil + Oxidized flavoprotein (cytochrome P-450) + H2O + Succinic aldehyde  (cytoplasm)
   Genes: KAJ9527385.1

Subsystem: G_Drug metabolism - other enzymes